Aminosugar metabolism in Bifidobacterium adolescentis ATCC 15703
Subsystem of AGORA 1.03 Bifidobacterium adolescentis ATCC 15703, a genome-scale metabolic model of Bifidobacterium adolescentis ATCC 15703. It holds 14 reactions and 10 genes.

- N-acetyl-D-galactosamine + ATP => N-Acetyl-D-galactosamine 6-phosphate + ADP + proton in the cytosol. N-acetylgalactosamine kinase (6-phosphate), no gene assigned.
- N-Acetyl-D-galactosamine 6-phosphate + Water => acetate + D-galactosamine-6-phosphate in the cytosol. N-acetylgalactosamine-6-phosphate amidohydrolase, no gene assigned.
- D-galactosamine-6-phosphate + Water => Ammonium + D-Tagatose 6-phosphate in the cytosol. Galactosamine-6-phosphate deaminase, no gene assigned.
- N,N-diacetylchitobiose + Water <=> 2 N-acetyl-D-glucosamine in the cytosol. Hexosaminidase (EC 3.2.1.52), encoded by 367928.17.peg.687.
- N-acetyl-D-glucosamine + ATP => N-acetyl-D-glucosamine 6-phosphate(2-) + ADP + proton in the cytosol. N-Acetylglucosamine Kinase (EC 2.7.1.59), no gene assigned.
- N-acetyl-D-glucosamine 6-phosphate(2-) + Water => acetate + D-Glucosamine 6-phosphate in the cytosol. N-Acetylglucosamine-6-Phosphate Deacetylase (EC 3.5.1.25), encoded by 367928.17.peg.1726.
- D-Glucosamine 6-phosphate + Water => D-Fructose 6-phosphate + Ammonium in the cytosol. Glucosamine-6-Phosphate Deaminase (EC 3.5.99.6), no gene assigned.
- D-Fructose 6-phosphate + L-glutamine => D-Glucosamine 6-phosphate + L-glutamate(1-) in the cytosol. Glutamine-Fructose-6-Phosphate Transaminase (EC 2.6.1.16), encoded by 367928.6.peg.509.
- N-acetyl-D-mannosamine + ATP => N-acetyl-D-mannosamine 6-phosphate(2-) + ADP + proton in the cytosol. N-Acetyl-D-Mannosamine Kinase (EC 2.7.1.60), encoded by 367928.17.peg.466.
- N-Acetyl-D-glucosamine 1-phosphate + proton + UTP => Diphosphate + UDP-N-acetyl-alpha-D-glucosamine(2-) in the cytosol. UDP-N-Acetylglucosamine Diphosphorylase (EC 2.7.7.23), encoded by 367928.17.peg.937.
- UDP-N-acetyl-alpha-D-glucosamine(2-) <=> UDP-N-acetyl-D-galactosamine(2-) in the cytosol. UDP-N-Acetylglucosamine 4-Epimerase (EC 5.1.3.2, 5.1.3.7), encoded by 367928.17.peg.419 or 367928.17.peg.421 or 367928.17.peg.1613.
- (R)-3-Hydroxytetradecanoyl-[acyl-carrier protein] + UDP-N-acetyl-alpha-D-glucosamine(2-) <=> acyl carrier protein + UDP-3-O-(3-hydroxytetradecanoyl)-N-acetylglucosamine in the cytosol. UDP-N-acetylglucosamine acyltransferase (EC 2.3.1.129), no gene assigned.
- Phosphoenolpyruvate + UDP-N-acetyl-alpha-D-glucosamine(2-) <=> hydrogenphosphate + UDP-N-acetyl-3-O-(1-carboxyvinyl)-D-glucosamine in the cytosol. UDP-N-acetylglucosamine 1-carboxyvinyltransferase (EC 2.5.1.7), encoded by 367928.17.peg.201.
- UDP-D-galactose(2-) => UDP-D-galacto-1,4-furanose in the cytosol. UDPgalactopyranose mutase (EC 5.4.99.9), encoded by 367928.17.peg.174.